Cardiolipin Biosynthesis CL(14:1(9Z)/14:1(11Z)/18:1(9Z)/24:1(9Z)) (SMP0009640, PW010498)

Organism: Saccharomyces cerevisiae
Category: Metabolite Pathway / Metabolic

Description:
The biosynthesis of cardiolipin (CL) begins in the endoplasmic reticulum. Glycerone phosphate interacts with an NADPH resulting in the release of NADP and glycerol 3-phosphate. Glycerol 3-phosphate reacts with glycerol-3-phosphate O-acyltransferase resulting in the release of 1-acyl-sn-glycerol 3-phosphate (lysophosphatidic acid or LysoPA). The resulting compound reacts with an acyl-CoA via lysophosphatidate acyltransferase, resulting in the release of a phosphatidic acid (PA or 1,2-diacyl-sn-glycerol 3-phosphate). Phosphatidic acid is transported to the mitochondrial outer membrane. Once in, it gets transported into the mitochondrial inner membrane. The phosphatidic acid reacts with cytidine triphosphate through a phosphatidate cytidyltransferase resulting in the release of a CDP-diacylglycerol (CDP-DG). The resulting compound reacts with a glycerol 3-phosphate through a CDP-diacylglycerol-glycerol-3-phosphate 3-phosphatidyltransferase resulting in the release of cytidine monophosphate and phosphatidylglycerophosphate (PGP). PGP reacts with phosphatidylglycerophosphatase GEP4 resulting in the release of phosphatidylglycerol (PG). PG reacts with a CDP-DG through a cardiolipin synthase resulting in the release of CL and cytidine monophosphate. Cardiolipin remodelling begins with the removal of an acyl chain to form 1-monolysocardiolipin (1-MLCL) via the lipase Cld1p. This is followed by the enzyme Taz1p transferring an acyl chain from a phospholipid (e.g. phosphatidylcholine) to reform cardiolipin.

Proteins:
Glycerol-3-phosphate O-acyltransferase 2 (GPT2, P36148); Glycerol-3-phosphate O-acyltransferase 1 (SCT1, P32784); acyl-CoA:lyso-phospholipid acyltransferase (ALE1, Q08548); Probable 1-acyl-sn-glycerol-3-phosphate acyltransferase (SLC1, P33333); Lipase 4 (TGL4, P36165); Lysophosphatidic acid:oleoyl-CoA acyltransferase 1 (LOA1, Q06508); Lipase 5 (TGL5, Q12043); CDP-diacylglycerol--glycerol-3-phosphate 3-phosphatidyltransferase (PGS1, P25578); Phosphatidate cytidylyltransferase, mitochondrial (TAM41, P53230); Phosphatidylglycerophosphatase GEP4, mitochondrial (GEP4, P38812); Protein UPS1, mitochondrial (UPS1, Q05776); Mitochondrial distribution and morphology protein 34 (MDM34, P53083); Phosphatidate cytidylyltransferase (CDS1, P38221); Mitochondrial distribution and morphology protein 35 (MDM35, O60200); Maintenance of mitochondrial morphology protein 1 (MMM1, P41800); Mitochondrial distribution and morphology protein 10 (MDM10, P18409); Mitochondrial distribution and morphology protein 12 (MDM12, Q92328); Cardiolipin synthase (CMP-forming) (CRD1, Q07560); lipase Cldp1 (CENPK1137D_3078, N1P9W4); transacylase Taz1p (CENPK1137D_1833, N1NWI7)

Metabolites:
(2E)-Hexadecenoyl-CoA; 1-MLCL(0:0/16:0/16:0/16:0); 1-palmitoylglycerol 3-phosphate; 2-MLCL(16:0/16:0/16:0/0:0); CDP-DG(14:1(9Z)/14:1(11Z)); CDP-DG(18:1(9Z)/24:1(9Z)); CL(14:1(9Z)/14:1(11Z)/18:1(9Z)/24:1(9Z)); Coenzyme A; Cytidine monophosphate; Cytidine triphosphate; Glycerol 3-phosphate; Glycerone phosphate; Hydrogen Ion; NADP; NADPH; PA(14:1(9Z)/14:1(11Z)); PG(16:0/16:0); PGP(16:0/16:0); Palmityl-CoA; Phosphate; Pyrophosphate; Water

Reactions and transport:
1. Hydrogen Ion + Glycerone phosphate + NADPH => NADP + Glycerol 3-phosphate
2. (2E)-Hexadecenoyl-CoA + Glycerol 3-phosphate => Coenzyme A + 1-palmitoylglycerol 3-phosphate; catalyst: Glycerol-3-phosphate O-acyltransferase (GPT2, SCT1)
3. Palmityl-CoA + 1-palmitoylglycerol 3-phosphate => Coenzyme A + PA(14:1(9Z)/14:1(11Z)); catalyst: oleoyl-CoA: lysophosphatidate acyltransferase (LOA1, ALE1, TGL4, SLC1, TGL5)
4. Transport: PA(14:1(9Z)/14:1(11Z)) [Endoplasmic Reticulum] => PA(14:1(9Z)/14:1(11Z)) [Mitochondrial Outer Membrane]; transporter: ERMES COMPLEX (MMM1, MDM12, MDM10, MDM34)
5. Transport: PA(14:1(9Z)/14:1(11Z)) [Mitochondrial Outer Membrane] => PA(14:1(9Z)/14:1(11Z)) [Inner Membrane]; transporter: Ups1/Mdm35p heterodimer (UPS1, MDM35)
6. Cytidine triphosphate + Hydrogen Ion + PA(14:1(9Z)/14:1(11Z)) => CDP-DG(14:1(9Z)/14:1(11Z)) + Pyrophosphate; catalyst: Phosphatidate cytidylyltransferase (CDS1, TAM41); EC 2.7.7.41
7. CDP-DG(14:1(9Z)/14:1(11Z)) + Glycerol 3-phosphate => Cytidine monophosphate + PGP(16:0/16:0) + Hydrogen Ion; catalyst: CDP-diacylglycerol--glycerol-3-phosphate 3-phosphatidyltransferase (PGS1); EC 2.7.8.5
8. Water + PGP(16:0/16:0) => PG(16:0/16:0) + Phosphate; catalyst: Phosphatidylglycerophosphatase GEP4, mitochondrial (GEP4); EC 3.1.3.27
9. PG(16:0/16:0) + CDP-DG(18:1(9Z)/24:1(9Z)) => Cytidine monophosphate + Hydrogen Ion + CL(14:1(9Z)/14:1(11Z)/18:1(9Z)/24:1(9Z)); catalyst: Cardiolipin synthase (CMP-forming) (CRD1); EC 2.7.8.41
10. CL(14:1(9Z)/14:1(11Z)/18:1(9Z)/24:1(9Z)) => CL(14:1(9Z)/14:1(11Z)/18:1(9Z)/24:1(9Z)) (the change is not specified)
11. CL(14:1(9Z)/14:1(11Z)/18:1(9Z)/24:1(9Z)) => 1-MLCL(0:0/16:0/16:0/16:0); catalyst: lipase Cldp1 (CENPK1137D_3078)
12. 1-MLCL(0:0/16:0/16:0/16:0) => 2-MLCL(16:0/16:0/16:0/0:0)
13. 2-MLCL(16:0/16:0/16:0/0:0) => 2-MLCL(16:0/16:0/16:0/0:0) (the change is not specified)
14. 2-MLCL(16:0/16:0/16:0/0:0) => CL(14:1(9Z)/14:1(11Z)/18:1(9Z)/24:1(9Z)); catalyst: transacylase Taz1p (CENPK1137D_1833)

References:
PMID 8196651, PMID 7961476, PMID 15210723, PMID 7476212, PMID 8789261, PMID 9169874, PMID 11544256, PMID 8196765, PMID 24374639, PMID 7608137, PMID 1332308, PMID 8972579, PMID 8203164